ecoli_k12_genome (kshitijtandon/fisabio-gapseq-workshop): lipid IVA biosynthesis (Vibrio cholerae serogroup O1 El Tor)
Organism: an organism or community that the file does not name
6 reactions and 6 genes.

1. (R)-3-Hydroxytetradecanoly-[acyl-carrier-protein]:UDP-N-acetyl-glucosamine 3-O-(3-hydroxytetradecanoyl)transferase, EC 2.3.1.129
   UDP-N-acetylglucosamine + HMA => UDP-3-O-(beta-hydroxymyristoyl)-N-acetylglucosamine + ACP  (cytosol)
   Genes: NP_414723.1
   KEGG R04567; MetaNetX MNXR105028

2. UDP-3-O-[(3R)-3-hydroxymyristoyl]-N-acetylglucosamine amidohydrolase, EC 3.5.1.108
   H2O + UDP-3-O-(beta-hydroxymyristoyl)-N-acetylglucosamine <=> Acetate + UDP-3-O-(beta-hydroxymyristoyl)-D-glucosamine  (cytosol)
   Genes: NP_414638.1
   KEGG R04587; MetaNetX MNXR105110

3. (3R)-3-hydroxymyristoyl-[acyl-carrier protein]:UDP-3-O-[(3R)-3-hydroxymyristoyl]-alpha-D-glucosamine N-acetyltransferase, EC 2.3.1.191
   UDP-3-O-(beta-hydroxymyristoyl)-D-glucosamine + HMA => H+ + UDP-2,3-bis(3-hydroxytetradecanoyl)glucosamine + ACP  (cytosol)
   Genes: NP_414721.1
   KEGG R04550; MetaNetX MNXR105007

4. UDP-2,3-bis[(3R)-3-hydroxymyristoyl]-alpha-D-glucosamine 2,3-bis[(3R)-3-hydroxymyristoyl]-beta-D-glucosaminyl 1-phosphate phosphohydrolase, EC 3.6.1.54
   H2O + UDP-2,3-bis(3-hydroxytetradecanoyl)glucosamine => 2 H+ + UMP + Lipid X  (cytosol)
   Genes: NP_415057.1
   KEGG R04549; MetaNetX MNXR105170

5. UDP-2,3-bis(3-hydroxytetradecanoyl)glucosamine:2,3-bis-(3-hydroxytetradecanoyl)-alpha-D-glucosaminyl-1-phosphate 2,3-bis(3-hydroxytetradecanoyl)-glucosaminyltransferase, EC 2.4.1.182
   UDP-2,3-bis(3-hydroxytetradecanoyl)glucosamine + Lipid X <=> UDP + Lipid A disaccharide  (cytosol)
   Genes: NP_414724.1
   KEGG R04606; MetaNetX MNXR101119

6. ATP:2,3,2',3'-tetrakis(3-hydroxytetradecanoyl)-D-glucosaminyl-beta-D-1,6-glucosaminyl-alpha-phosphate 4-O'-phosphotransferase, EC 2.7.1.130
   ATP + Lipid A disaccharide => H+ + ADP + Lipid IV(A)  (cytosol)
   Genes: NP_415435.1
   KEGG R04657; MetaNetX MNXR104762

Genes: NP_415057.1, NP_414638.1, NP_414724.1, NP_415435.1, NP_414721.1, NP_414723.1